One subsystem of I49 (AGStecher/OMM12-Resource), a genome-scale metabolic model of Limosilactobacillus reuteri: 11 reactions and 6 genes.

1. pyruvate:NAD+ 2-oxidoreductase (CoA-acetylating), EC 1.8.1.4, 1.6.4.3
   Pyruvate + NAD + CoA → CO2 + NADH + Acetyl-CoA  (cytosol)
   Genes: (QQR14966_1 and QQR14967_1) or QQR14964_1 or QQR14965_1 or QQR15427_1

2. acetyl-CoA:enzyme N6-(dihydrolipoyl)lysine S-acetyltransferase, EC 2.3.1.12
   Acetyl-CoA + Dihydrolipoamide ⇌ CoA + S-Acetyldihydrolipoamide  (cytosol)
   Genes: QQR14965_1

3. 2-(alpha-Hydroxyethyl)thiamine diphosphate:lipoamide, EC 1.2.4.1
   2-Hydroxyethyl-ThPP + Lipoamide ⇌ TPP + S-Acetyldihydrolipoamide  (cytosol)
   Genes: QQR14966_1 and QQR14967_1

4. pyruvate:thiamin diphosphate acetaldehydetransferase (decarboxylating), EC 2.2.1.6, 4.1.3.18
   H+ + Pyruvate + TPP → CO2 + 2-Hydroxyethyl-ThPP  (cytosol)
   Genes: QQR14966_1 and QQR14967_1 and QQR15458_1

5. glycine synthase, EC 1.8.1.4, 1.6.4.3
   NAD + Glycine + Tetrahydrofolate → CO2 + NADH + NH3 + 5-10-Methylenetetrahydrofolate  (cytosol)
   Genes: QQR14964_1 or QQR15427_1

6. Dihydrolipoamide:NAD+ oxidoreductase, EC 1.8.1.4, 1.6.4.3
   NAD + Dihydrolipoamide ⇌ H+ + NADH + Lipoamide  (cytosol)
   Genes: QQR14964_1 or QQR15427_1

7. pyruvate:[dihydrolipoyllysine-residue acetyltransferase]-lipoyllysine 2-oxidoreductase (decarboxylating, acceptor-acetylating), EC 1.2.4.1
   H+ + Pyruvate + Lipoamide → CO2 + S-Acetyldihydrolipoamide  (cytosol)
   Genes: QQR14966_1 and QQR14967_1

8. 2-oxoadipate dehydrogenase complex, EC 1.8.1.4, 1.6.4.3
   H+ + NAD + CoA + 2-Oxoadipate → CO2 + NADH + Glutaryl-CoA  (cytosol)
   Genes: QQR14964_1 or QQR14965_1 or QQR15427_1

9. dihydrolipoylprotein:NAD+ oxidoreductase, EC 1.8.1.4, 1.6.4.3
   NAD + Dihydrolipolprotein ⇌ H+ + NADH + Lipoylprotein  (cytosol)
   Genes: QQR14964_1 or QQR15427_1

10. 2-Oxoglutarate dehydrogenase complex, EC 1.8.1.4, 1.6.4.3
   NAD + 2-Oxoglutarate + CoA → CO2 + NADH + Succinyl-CoA  (cytosol)
   Genes: QQR14964_1 or QQR14965_1 or QQR15427_1

11. enzyme N6-(dihydrolipoyl)lysine:NAD+ oxidoreductase, EC 1.8.1.4, 1.6.4.3
   NAD + Dihydrolipoamide-E ⇌ H+ + NADH + Enzyme N6-(lipoyl)lysine  (cytosol)
   Genes: QQR14964_1 or QQR15427_1

Genes: QQR14966_1, QQR14967_1, QQR15458_1, QQR14964_1, QQR14965_1, QQR15427_1

Subsystem: pyruvate decarboxylation to acetyl CoA